Purine metabolism in an organism or community that the file does not name
Subsystem of lane122s000545_shovill (franciscozorrilla/soil_auxo), a genome-scale metabolic model of an organism or community that the file does not name. It holds 3 reactions and 3 genes.
The model file names no subsystems; reactions are grouped by the subsystem or pathway that their identifiers have in BiGG, VMH, KEGG or MetaCyc, so a group may be only a fragment of its pathway.

reaction | equation | compartment | EC | gene rule | PMID
DADNK: Deoxyadenosine kinase | ATP + Deoxyadenosine => ADP + DAMP + H+ | cytosol | 2.7.1.145, 2.7.1.74, 2.7.1.76 | contig00008_7 | -
DGNSK: Deoxyguanosine kinase | ATP + Deoxyguanosine => ADP + DGMP + H+ | cytosol | 2.7.1.113, 2.7.1.145, 2.7.1.74 | contig00008_8 | -
NDPK9: Nucleoside diphosphate kinase  ATPIDP | ATP + IDP <=> ADP + ITP | cytosol | 2.7.4.6 | contig00001_908 | -